Metabolic pathways - Simiduia litorea (part 4 of 6)
KEGG pathway slio01100
Organism: Simiduia litorea (Prokaryotes > Bacteria > other Gammaproteobacteria > Simiduia)
Projected from a reference pathway through KEGG orthologs, so not all of it need apply to this organism.
Only part of this genome's gene assignments is listed here.

C1-unit interconversion, prokaryotes (module M00140, partly present):
2. 5,10-Methylenetetrahydrofolate <=> 5,10-Methenyltetrahydrofolate. 5,10-Methylenetetrahydrofolate + NADP+ <=> 5,10-Methenyltetrahydrofolate + NADPH (R01220, EC 1.5.1.5). Catalysed by methylenetetrahydrofolate dehydrogenase (NADP+) / methenyltetrahydrofolate cyclohydrolase: folD (R50072_15780).
3. 5,10-Methenyltetrahydrofolate <=> 10-Formyltetrahydrofolate. 5,10-Methenyltetrahydrofolate + H2O <=> 10-Formyltetrahydrofolate + H+ (R01655, EC 3.5.4.9). Catalysed by methylenetetrahydrofolate dehydrogenase (NADP+) / methenyltetrahydrofolate cyclohydrolase: folD.
4. 10-Formyltetrahydrofolate <=> Tetrahydrofolate. Reaction R00943.

C4-dicarboxylic acid cycle, phosphoenolpyruvate carboxykinase type (module M00170, partly present):
1. Phosphoenolpyruvate <=> Oxaloacetate. Reaction R00345 (ppc), as in step 6 of module M00346.
2. Oxaloacetate <=> L-Aspartate. L-Aspartate + 2-Oxoglutarate <=> Oxaloacetate + L-Glutamate (R00355, EC 2.6.1.1). Catalysed by aspartate aminotransferase: R50072_28420.
3. L-Aspartate <=> Oxaloacetate. Reaction R00355 (R50072_28420), as in step 2 of module M00170.
4. Oxaloacetate <=> Phosphoenolpyruvate. ATP + Oxaloacetate <=> ADP + Phosphoenolpyruvate + CO2 (R00341, EC 4.1.1.49). Catalysed by phosphoenolpyruvate carboxykinase (ATP): R50072_38260.

Isoleucine biosynthesis, pyruvate => 2-oxobutanoate (module M00535, partly present):
1. Pyruvate <=> (R)-2-Methylmalate. Reaction R07399.
2. (R)-2-Methylmalate <=> 2-Methylmaleate. (R)-2-Methylmalate <=> 2-Methylmaleate + H2O (R03896, EC 4.2.1.35). Catalysed by 3-isopropylmalate/(R)-2-methylmalate dehydratase large subunit: leuC; 3-isopropylmalate/(R)-2-methylmalate dehydratase small subunit: leuD.
3. 2-Methylmaleate <=> D-erythro-3-Methylmalate. 2-Methylmaleate + H2O <=> D-erythro-3-Methylmalate (R03898, EC 4.2.1.35). Catalysed by 3-isopropylmalate/(R)-2-methylmalate dehydratase large subunit: leuC; 3-isopropylmalate/(R)-2-methylmalate dehydratase small subunit: leuD.
4. D-erythro-3-Methylmalate <=> 2-Oxobutanoate. 2-Oxobutanoate + CO2 + NADH + H+ <=> D-erythro-3-Methylmalate + NAD+ (R00994, EC 1.1.1.85). Catalysed by 3-isopropylmalate dehydrogenase: leuB.

Thiamine salvage pathway, HMP/HET => TMP (module M00899, partly present):
1. 5-(2-Hydroxyethyl)-4-methylthiazole <=> 4-Methyl-5-(2-phosphooxyethyl)thiazole. Reaction R04448.
2. New starting compound: 4-Amino-5-hydroxymethyl-2-methylpyrimidine <=> 4-Amino-2-methyl-5-(phosphooxymethyl)pyrimidine. ATP + 4-Amino-5-hydroxymethyl-2-methylpyrimidine <=> ADP + 4-Amino-2-methyl-5-(phosphooxymethyl)pyrimidine (R03471, EC 2.7.1.49). Catalysed by hydroxymethylpyrimidine/phosphomethylpyrimidine kinase: thiD, R50072_04220.
3. 4-Amino-2-methyl-5-(phosphooxymethyl)pyrimidine <=> 4-Amino-5-hydroxymethyl-2-methylpyrimidine diphosphate. Reaction R04509 (thiD, R50072_04220), as in step 7 of module M00895.
4. 4-Amino-5-hydroxymethyl-2-methylpyrimidine diphosphate + 4-Methyl-5-(2-phosphooxyethyl)thiazole <=> Thiamin monophosphate. 4-Amino-5-hydroxymethyl-2-methylpyrimidine diphosphate + 4-Methyl-5-(2-phosphooxyethyl)thiazole <=> Diphosphate + Thiamin monophosphate (R03223, EC 2.5.1.3). Catalysed by thiamine-phosphate pyrophosphorylase: thiE.

Serine biosynthesis, glycerate-3P => serine (module M00020, partly present):
1. 3-Phospho-D-glycerate <=> 3-Phosphonooxypyruvate. Reaction R01513.
2. 3-Phosphonooxypyruvate <=> O-Phospho-L-serine. O-Phospho-L-serine + 2-Oxoglutarate <=> 3-Phosphonooxypyruvate + L-Glutamate (R04173, EC 2.6.1.52). Catalysed by phosphoserine aminotransferase: R50072_17960.
3. O-Phospho-L-serine <=> L-Serine. O-Phospho-L-serine + H2O <=> L-Serine + Orthophosphate (R00582, EC 3.1.3.3). Catalysed by phosphoserine phosphatase: serB (R50072_35190).

C10-C20 isoprenoid biosynthesis, bacteria (module M00364, partly present):
1. Dimethylallyl diphosphate + Isopentenyl diphosphate <=> Geranyl diphosphate. Dimethylallyl diphosphate + Isopentenyl diphosphate <=> Diphosphate + Geranyl diphosphate (R01658, EC 2.5.1.1). Catalysed by farnesyl diphosphate synthase: R50072_34780.
2. Geranyl diphosphate + Isopentenyl diphosphate <=> trans,trans-Farnesyl diphosphate. Geranyl diphosphate + Isopentenyl diphosphate <=> Diphosphate + trans,trans-Farnesyl diphosphate (R02003, EC 2.5.1.10). Catalysed by farnesyl diphosphate synthase: R50072_34780.
3. trans,trans-Farnesyl diphosphate + Isopentenyl diphosphate <=> Geranylgeranyl diphosphate. Reaction R02061.

Methionine degradation (module M00035, partly present):
1. L-Methionine <=> S-Adenosyl-L-methionine. Orthophosphate + Diphosphate + S-Adenosyl-L-methionine <=> ATP + L-Methionine + H2O (R00177, EC 2.5.1.6). Catalysed by S-adenosylmethionine synthetase: metK (R50072_36330).
2. S-Adenosyl-L-methionine <=> S-Adenosyl-L-homocysteine. Reaction R04858.
3. S-Adenosyl-L-homocysteine <=> L-Homocysteine. S-Adenosyl-L-homocysteine + H2O <=> Adenosine + L-Homocysteine (R00192, EC 3.13.2.1). Catalysed by adenosylhomocysteinase: ahcY (R50072_36340).
4. L-Serine + L-Homocysteine <=> L-Cystathionine. Reaction R01290.

Tyrosine biosynthesis, chorismate => arogenate => tyrosine (module M00040, partly present):
1. Chorismate <=> Prephenate (R01715, EC 5.4.99.5). Catalysed by chorismate mutase / prephenate dehydratase: pheA (R50072_19290).
2. Prephenate <=> L-Arogenate. Reaction R01731.
3. L-Arogenate <=> L-Tyrosine. L-Arogenate + NAD+ <=> L-Tyrosine + CO2 + NADH + H+ (R00732, EC 1.3.1.43). Catalysed by cyclohexadieny/prephenate dehydrogenase / 3-phosphoshikimate 1-carboxyvinyltransferase: R50072_19310.

GABA biosynthesis, eukaryotes, putrescine => GABA (module M00135, partly present):
1. Putrescine <=> N-Acetylputrescine. Reaction R01156.
2. N-Acetylputrescine <=> N4-Acetylaminobutanal. N-Acetylputrescine + H2O + Oxygen <=> N4-Acetylaminobutanal + Ammonia + Hydrogen peroxide (R04025, EC 1.4.3.4). Catalysed by monoamine oxidase: R50072_38210.
3. N4-Acetylaminobutanal <=> 4-Acetamidobutanoate. N4-Acetylaminobutanal + NAD+ + H2O <=> 4-Acetamidobutanoate + NADH + H+ (R05050, EC 1.2.1.3). Catalysed by aldehyde dehydrogenase (NAD+): R50072_25230.
4. 4-Acetamidobutanoate <=> 4-Aminobutanoate. Reaction R01987.

Acylglycerol degradation (module M00098, partly present):
1. Triacylglycerol <=> 1,2-Diacyl-sn-glycerol. Triacylglycerol + H2O <=> 1,2-Diacyl-sn-glycerol + Fatty acid (R02250, EC 3.1.1.3). Catalysed by triacylglycerol lipase: R50072_29760.
2. 1,2-Diacyl-sn-glycerol <=> 1-Acylglycerol. 1,2-Diacyl-sn-glycerol + H2O <=> 1-Acylglycerol + Fatty acid (R02687, EC 3.1.1.3). Catalysed by triacylglycerol lipase: R50072_29760.
3. 1-Acylglycerol <=> Glycerol. Reaction R01351.

Propanoyl-CoA metabolism, propanoyl-CoA => succinyl-CoA (module M00741, partly present):
1. Propanoyl-CoA <=> (S)-Methylmalonyl-CoA. Reaction R01859.
2. (S)-Methylmalonyl-CoA <=> (R)-Methylmalonyl-CoA. (R)-Methylmalonyl-CoA <=> (S)-Methylmalonyl-CoA (R02765, EC 5.1.99.1). Catalysed by methylmalonyl-CoA/ethylmalonyl-CoA epimerase: mce (R50072_07620).
3. (R)-Methylmalonyl-CoA <=> Succinyl-CoA (R00833, EC 5.4.99.2). Catalysed by methylmalonyl-CoA mutase: scpA (R50072_07630).

Hydroxyproline degradation, trans-4-hydroxy-L-proline => 2-oxoglutarate (module M00948, partly present):
1. Hydroxyproline <=> cis-4-Hydroxy-D-proline (R03296, EC 5.1.1.8). Catalysed by 4-hydroxyproline epimerase: R50072_20760.
2. cis-4-Hydroxy-D-proline <=> 1-Pyrroline-4-hydroxy-2-carboxylate. Reaction R11428.
3. 1-Pyrroline-4-hydroxy-2-carboxylate <=> 2,5-Dioxopentanoate. Reaction R02280.
4. 2,5-Dioxopentanoate <=> 2-Oxoglutarate. 2,5-Dioxopentanoate + NADP+ + H2O <=> 2-Oxoglutarate + NADPH + H+ (R00264, EC 1.2.1.26, 1.2.1.3). Catalysed by aldehyde dehydrogenase (NAD+): R50072_25230; 2,5-dioxopentanoate dehydrogenase: R50072_23030.

Guanine ribonucleotide degradation, GMP => Urate (module M00959, partly present):
1. GMP <=> Guanosine. GMP + H2O <=> Guanosine + Orthophosphate (R01227, EC 3.1.3.5, 3.1.3.-). Catalysed by 5'-nucleotidase: R50072_18530; GMP/IMP 5'-nucleotidase: yrfG.
2. Guanosine <=> Guanine. Guanosine + Orthophosphate <=> Guanine + alpha-D-Ribose 1-phosphate (R02147, EC 2.4.2.1). Catalysed by purine-nucleoside/S-methyl-5'-thioadenosine phosphorylase / adenosine deaminase: pgeF.
3. Guanine <=> Xanthine. Reaction R01676.
4. Xanthine <=> Urate. Reaction R02103 or R02107.

GDP-DDmanHep biosynthesis, sedoheptulose-7P => GDP-DDmanHep (module M01028, partly present):
1. Sedoheptulose 7-phosphate <=> D-glycero-alpha-D-manno-Heptose 7-phosphate (R09769, EC 5.3.1.28). Catalysed by D-sedoheptulose 7-phosphate isomerase: R50072_09800.
2. D-glycero-alpha-D-manno-Heptose 7-phosphate <=> D-glycero-alpha-D-manno-Heptose 1,7-bisphosphate. Reaction R09770.
3. D-glycero-alpha-D-manno-Heptose 1,7-bisphosphate <=> D-glycero-alpha-D-manno-Heptose 1-phosphate. D-glycero-alpha-D-manno-Heptose 1,7-bisphosphate + H2O <=> D-glycero-alpha-D-manno-Heptose 1-phosphate + Orthophosphate (R09771, EC 3.1.3.83). Catalysed by D-glycero-D-manno-heptose 1,7-bisphosphate phosphatase: gmhB.
4. D-glycero-alpha-D-manno-Heptose 1-phosphate <=> GDP-D-glycero-alpha-D-manno-heptose. Reaction R09772.

UDP-GalNAcA biosynthesis, UDP-GlcNAc => UDP-GalNAcA (module M01036, partly present):
1. UDP-N-acetyl-alpha-D-glucosamine <=> UDP-N-acetyl-2-amino-2-deoxy-D-glucuronate. UDP-N-acetyl-alpha-D-glucosamine + 2 NAD+ + H2O <=> UDP-N-acetyl-2-amino-2-deoxy-D-glucuronate + 2 NADH + 2 H+ (R00421, EC 1.1.1.136). Catalysed by UDP-N-acetyl-D-glucosamine/UDP-N-acetyl-D-galactosamine dehydrogenase: tviB (R50072_05230).
2. UDP-N-acetyl-2-amino-2-deoxy-D-glucuronate <=> UDP-N-acetyl-D-galactosaminuronic acid. Reaction R08706.
3. From the substrate of step 1: UDP-N-acetyl-alpha-D-glucosamine <=> UDP-N-acetyl-D-galactosamine. Reaction R00418.
4. UDP-N-acetyl-D-galactosamine <=> UDP-N-acetyl-D-galactosaminuronic acid. UDP-N-acetyl-D-galactosamine + 2 NAD+ + H2O <=> UDP-N-acetyl-D-galactosaminuronic acid + 2 NADH + 2 H+ (R06894, EC 1.1.1.-). Catalysed by UDP-N-acetyl-D-glucosamine/UDP-N-acetyl-D-galactosamine dehydrogenase: tviB.

GDP-Man biosynthesis, Man => GDP-Man (module M01015, partly present):
1. D-Mannose <=> D-Mannose 6-phosphate. Reaction R01326.
2. D-Mannose 6-phosphate <=> D-Mannose 1-phosphate (R01818, EC 5.4.2.8). Catalysed by phosphomannomutase: cpsG (R50072_19320); phosphomannomutase / phosphoglucomutase: R50072_38970.
3. D-Mannose 1-phosphate <=> GDP-mannose. GTP + D-Mannose 1-phosphate <=> Diphosphate + GDP-mannose (R00885, EC 2.7.7.13). Catalysed by mannose-1-phosphate guanylyltransferase: R50072_05190.

Further reactions:
* 3-Hydroxypropionyl-CoA <=> Propenoyl-CoA. 3-Hydroxypropionyl-CoA <=> Propenoyl-CoA + H2O (R03045, EC 4.2.1.17). Catalysed by 3-hydroxyacyl-CoA dehydrogenase / enoyl-CoA hydratase / 3-hydroxybutyryl-CoA epimerase: R50072_08420; 3-hydroxyacyl-CoA dehydrogenase / enoyl-CoA hydratase / 3-hydroxybutyryl-CoA epimerase / enoyl-CoA isomerase: fadB_1, fadB_2.
* 2-Hydroxymuconate <=> gamma-Oxalocrotonate (R03966, EC 5.3.2.6). Catalysed by 4-oxalocrotonate tautomerase: R50072_08140.
* 2-Hydroxy-5-methyl-cis,cis-muconate <=> 2-Oxo-5-methyl-cis-muconate (R05389, EC 5.3.2.6). Catalysed by 4-oxalocrotonate tautomerase: R50072_08140.
* 3-Oxo-OPC8-CoA <=> OPC6-CoA. OPC6-CoA + Acetyl-CoA <=> CoA + 3-Oxo-OPC8-CoA (R07891, EC 2.3.1.16). Catalysed by acetyl-CoA acyltransferase: R50072_13950, fadA_1, fadA_2.
* 3-Oxo-OPC6-CoA <=> OPC4-CoA. OPC4-CoA + Acetyl-CoA <=> CoA + 3-Oxo-OPC6-CoA (R07895, EC 2.3.1.16). Catalysed by acetyl-CoA acyltransferase: R50072_13950, fadA_1, fadA_2.
* 3-Oxo-OPC4-CoA <=> (+)-7-Isojasmonic acid CoA. (+)-7-Isojasmonic acid CoA + Acetyl-CoA <=> CoA + 3-Oxo-OPC4-CoA (R07899, EC 2.3.1.16). Catalysed by acetyl-CoA acyltransferase: R50072_13950, fadA_1, fadA_2.
* Acetoacetyl-CoA <=> (R)-3-Hydroxybutanoyl-CoA. (R)-3-Hydroxybutanoyl-CoA + NADP+ <=> Acetoacetyl-CoA + NADPH + H+ (R01977, EC 1.1.1.36). Catalysed by acetoacetyl-CoA reductase: phbB (R50072_03280).
* (2S)-Ethylmalonyl-CoA <=> (2R)-Ethylmalonyl-CoA (R09979, EC 5.1.99.1). Catalysed by methylmalonyl-CoA/ethylmalonyl-CoA epimerase: mce.
* 2-Oxoglutarate <=> L-Glutamate. L-Glutamate + NADP+ + H2O <=> 2-Oxoglutarate + Ammonia + NADPH + H+ (R00248, EC 1.4.1.13). Catalysed by glutamate synthase (NADPH) large chain: gltB (R50072_31700); glutamate synthase (NADPH) small chain: R50072_31690.
* D-Erythrose 4-phosphate + Glycerone phosphate <=> Sedoheptulose 1,7-bisphosphate. Sedoheptulose 1,7-bisphosphate <=> Glycerone phosphate + D-Erythrose 4-phosphate (R01829, EC 4.1.2.13). Catalysed by fructose-bisphosphate aldolase, class II: fba.
* 5'-Methylthioadenosine <=> S-Methyl-5-thio-D-ribose 1-phosphate. 5'-Methylthioadenosine + Orthophosphate <=> Adenine + S-Methyl-5-thio-D-ribose 1-phosphate (R01402, EC 2.4.2.28). Catalysed by purine-nucleoside/S-methyl-5'-thioadenosine phosphorylase / adenosine deaminase: pgeF.
* Uroporphyrinogen III <=> Precorrin 2. 2 S-Adenosyl-L-methionine + Uroporphyrinogen III <=> 2 S-Adenosyl-L-homocysteine + Precorrin 2 (R03194, EC 2.1.1.107). Catalysed by uroporphyrin-III C-methyltransferase: hemX (R50072_01520).
* 5-Oxopentanoate <=> Glutarate. 5-Oxopentanoate + NAD+ + H2O <=> Glutarate + NADH + H+ (R02401, EC 1.2.1.20). Catalysed by succinate-semialdehyde dehydrogenase / glutarate-semialdehyde dehydrogenase: gabD (R50072_23170).
* Glutaryl-CoA <=> Crotonoyl-CoA. Glutaryl-CoA + Electron-transferring flavoprotein <=> Crotonoyl-CoA + Reduced electron-transferring flavoprotein + CO2 (R02488, EC 1.3.8.6). Catalysed by glutaryl-CoA dehydrogenase: R50072_06190.
* 1,4-Dihydroxy-2-naphthoyl-CoA <=> 1,4-Dihydroxy-2-naphthoate. 1,4-Dihydroxy-2-naphthoyl-CoA + H2O <=> 1,4-Dihydroxy-2-naphthoate + CoA (R07262, EC 3.1.2.28). Catalysed by 1,4-dihydroxy-2-naphthoyl-CoA hydrolase: R50072_01830.
* L-Lysine <=> D-Lysine (R00460, EC 5.1.1.10). Catalysed by amino-acid racemase: R50072_25050.
* L-2-Aminoadipate <=> 2-Oxoadipate. L-2-Aminoadipate + 2-Oxoglutarate <=> 2-Oxoadipate + L-Glutamate (R01939, EC 2.6.1.39). Catalysed by 2-aminoadipate transaminase: R50072_16080.
* alpha-D-Glucose 6-phosphate <=> beta-D-Glucose 6-phosphate (R02739, EC 5.1.3.15, 5.3.1.9). Catalysed by glucose-6-phosphate 1-epimerase: R50072_17950; glucose-6-phosphate isomerase: pgi_1, pgi_2, pgi_3.
* 2-Phosphoglycolate <=> Glycolate. 2-Phosphoglycolate + H2O <=> Glycolate + Orthophosphate (R01334, EC 3.1.3.18). Catalysed by phosphoglycolate phosphatase: R50072_17660, R50072_31310.
* Glyoxylate + L-Glutamate <=> 2-Oxoglutarate + Glycine. Glycine + 2-Oxoglutarate <=> Glyoxylate + L-Glutamate (R00372, EC 2.6.1.-). Catalysed by 2-aminoadipate transaminase: R50072_16080.
* Glyoxylate <=> Glycine. L-Alanine + Glyoxylate <=> Pyruvate + Glycine (R00369, EC 2.6.1.-). Catalysed by 2-aminoadipate transaminase: R50072_16080.
* D-Glycerate <=> 3-Phospho-D-glycerate. ATP + D-Glycerate <=> ADP + 3-Phospho-D-glycerate (R01514, EC 2.7.1.31). Catalysed by D-glycerate 3-kinase: R50072_25620.
* Demethylmenaquinol <=> Menaquinol. Demethylmenaquinol + S-Adenosyl-L-methionine <=> Menaquinol + S-Adenosyl-L-homocysteine (R09736, EC 2.1.1.163). Catalysed by demethylmenaquinone methyltransferase / 2-methoxy-6-polyprenyl-1,4-benzoquinol methylase: ubiE (R50072_31920).
* 4-Hydroxybenzoate + all-trans-Polyprenyl diphosphate <=> 4-Hydroxy-3-polyprenylbenzoate. all-trans-Polyprenyl diphosphate + 4-Hydroxybenzoate <=> 4-Hydroxy-3-polyprenylbenzoate + Diphosphate (R05000, EC 2.5.1.39). Catalysed by 4-hydroxybenzoate polyprenyltransferase: ubiA (R50072_39160).
* 4-Hydroxy-3-polyprenylbenzoate <=> 2-Polyprenylphenol. 2-Polyprenylphenol + CO2 <=> 4-Hydroxy-3-polyprenylbenzoate (R04985, EC 4.1.1.98). Catalysed by 4-hydroxy-3-polyprenylbenzoate decarboxylase: ubiD (R50072_36000).
* 2-Polyprenyl-6-methoxyphenol <=> 2-Methoxy-6-all-trans-polyprenyl-1,4-benzoquinol. 2-Polyprenyl-6-methoxyphenol + Oxygen <=> 2-Methoxy-6-all-trans-polyprenyl-1,4-benzoquinol + H2O (R12658, EC 1.14.13.-). Catalysed by 2-octaprenyl-6-methoxyphenol hydroxylase: ubiH (R50072_33110).
* 2-Methoxy-6-all-trans-polyprenyl-1,4-benzoquinol <=> 5-Methoxy-2-methyl-3-(all-trans-polyprenyl)benzene-1,4-diol. S-Adenosyl-L-methionine + 2-Methoxy-6-all-trans-polyprenyl-1,4-benzoquinol <=> S-Adenosyl-L-homocysteine + 5-Methoxy-2-methyl-3-(all-trans-polyprenyl)benzene-1,4-diol (R09737, EC 2.1.1.201). Catalysed by demethylmenaquinone methyltransferase / 2-methoxy-6-polyprenyl-1,4-benzoquinol methylase: ubiE.
* Cob(II)yrinate a,c diamide <=> Adenosyl cobyrinate a,c diamide. 2 ATP + 2 Cob(II)yrinate a,c diamide + [Reduced NADPH---hemoprotein reductase] <=> 2 Triphosphate + 2 Adenosyl cobyrinate a,c diamide + [Oxidized NADPH---hemoprotein reductase] (R12184, EC 2.5.1.17). Catalysed by cob(I)alamin adenosyltransferase: cobO (R50072_32110).
* Adenosyl cobinamide <=> Adenosyl cobinamide phosphate. Adenosyl cobinamide + ATP <=> Adenosyl cobinamide phosphate + ADP (R05221, EC 2.7.1.156). Catalysed by adenosylcobinamide kinase / adenosylcobinamide-phosphate guanylyltransferase: cobU (R50072_02670).
* Adenosyl cobinamide <=> Adenosyl cobinamide phosphate. Adenosyl cobinamide + GTP <=> Adenosyl cobinamide phosphate + GDP (R06558, EC 2.7.1.156). Catalysed by adenosylcobinamide kinase / adenosylcobinamide-phosphate guanylyltransferase: cobU.
* Adenosyl cobinamide phosphate <=> Adenosine-GDP-cobinamide. Adenosyl cobinamide phosphate + GTP <=> Adenosine-GDP-cobinamide + Diphosphate (R05222, EC 2.7.7.62). Catalysed by adenosylcobinamide kinase / adenosylcobinamide-phosphate guanylyltransferase: cobU.
* Dimethylbenzimidazole <=> N1-(5-Phospho-alpha-D-ribosyl)-5,6-dimethylbenzimidazole. Nicotinate D-ribonucleotide + Dimethylbenzimidazole <=> Nicotinate + N1-(5-Phospho-alpha-D-ribosyl)-5,6-dimethylbenzimidazole + H+ (R04148, EC 2.4.2.21). Catalysed by nicotinate-nucleotide--dimethylbenzimidazole phosphoribosyltransferase: cobT (R50072_02680).
* 2-(1,2-Epoxy-1,2-dihydrophenyl)acetyl-CoA <=> 2-Oxepin-2(3H)-ylideneacetyl-CoA (R09837, EC 5.3.3.18). Catalysed by 2-(1,2-epoxy-1,2-dihydrophenyl)acetyl-CoA isomerase: paaG (R50072_08390).
* 3-Oxo-5,6-dehydrosuberyl-CoA <=> 5-Carboxy-2-pentenoyl-CoA. 3-Oxo-5,6-dehydrosuberyl-CoA + CoA <=> 5-Carboxy-2-pentenoyl-CoA + Acetyl-CoA (R09839, EC 2.3.1.223). Catalysed by 2-(1,2-epoxy-1,2-dihydrophenyl)acetyl-CoA isomerase: paaG.
* 5-Carboxy-2-pentenoyl-CoA <=> (3S)-3-Hydroxyadipyl-CoA. 5-Carboxy-2-pentenoyl-CoA + H2O <=> (3S)-3-Hydroxyadipyl-CoA (R06942, EC 4.2.1.17). Catalysed by 3-hydroxyacyl-CoA dehydrogenase / enoyl-CoA hydratase / 3-hydroxybutyryl-CoA epimerase: R50072_08420; 3-hydroxyacyl-CoA dehydrogenase / enoyl-CoA hydratase / 3-hydroxybutyryl-CoA epimerase / enoyl-CoA isomerase: fadB_1, fadB_2.
* (3S)-3-Hydroxyadipyl-CoA <=> 3-Oxoadipyl-CoA. (3S)-3-Hydroxyadipyl-CoA + NAD+ <=> 3-Oxoadipyl-CoA + NADH + H+ (R06941, EC 1.1.1.35). Catalysed by 3-hydroxyacyl-CoA dehydrogenase / enoyl-CoA hydratase / 3-hydroxybutyryl-CoA epimerase: R50072_08420; 3-hydroxyacyl-CoA dehydrogenase / enoyl-CoA hydratase / 3-hydroxybutyryl-CoA epimerase / enoyl-CoA isomerase: fadB_1, fadB_2.
* 3-Oxoadipyl-CoA <=> Succinyl-CoA. Succinyl-CoA + Acetyl-CoA <=> CoA + 3-Oxoadipyl-CoA (R00829, EC 2.3.1.16). Catalysed by acetyl-CoA acyltransferase: R50072_13950, fadA_1, fadA_2.
* Coproporphyrin III <=> Fe-coproporphyrin III. Fe-coproporphyrin III + 2 H+ <=> Coproporphyrin III + Fe2+ (R11329, EC 4.99.1.9). Catalysed by protoporphyrin/coproporphyrin ferrochelatase: hemH.
* L-Tryptophan <=> L-Formylkynurenine. L-Tryptophan + Oxygen <=> L-Formylkynurenine (R00678, EC 1.13.11.11). Catalysed by tryptophan 2,3-dioxygenase: R50072_28390.
* Pyruvate <=> L-Alanine. L-Alanine + 2-Oxoglutarate <=> Pyruvate + L-Glutamate (R00258, EC 2.6.1.2). Catalysed by alanine-synthesizing transaminase: alaA (R50072_21950).
* N-Acetyl-L-citrulline <=> L-Citrulline. N-Acetyl-L-citrulline + H2O <=> Acetate + L-Citrulline (R09107, EC 3.5.1.16). Catalysed by acetylornithine deacetylase: argE.
* Anthraniloyl-CoA <=> 2-Methylquinolin-4-ol. Anthraniloyl-CoA + 2 Malonyl-CoA <=> 2-Methylquinolin-4-ol + 3 CO2 + 3 CoA (R12049, EC 2.3.1.-). Catalysed by acyl carrier protein: acpP (R50072_17730).
* Indoleglycerol phosphate <=> Indole. Indoleglycerol phosphate <=> Indole + D-Glyceraldehyde 3-phosphate (R02340, EC 4.2.1.20). Catalysed by tryptophan synthase alpha chain: trpA; tryptophan synthase beta chain: trpB.
* Pantetheine 4'-phosphate <=> Dephospho-CoA. ATP + Pantetheine 4'-phosphate <=> Diphosphate + Dephospho-CoA (R03035, EC 2.7.7.3). Catalysed by pantetheine-phosphate adenylyltransferase: coaD (R50072_38810).
* Acetate <=> Acetyl phosphate. ATP + Acetate <=> ADP + Acetyl phosphate (R00315, EC 2.7.2.1). Catalysed by acetate kinase: R50072_07390, R50072_21410.
* Acetate <=> Acetyl-CoA. ATP + Acetate + CoA <=> AMP + Diphosphate + Acetyl-CoA (R00235, EC 6.2.1.1). Catalysed by acetyl-CoA synthetase: acs (R50072_03580).
* L-Gulonate <=> L-Gulono-1,4-lactone. L-Gulono-1,4-lactone + H2O <=> L-Gulonate (R02933, EC 3.1.1.17). Catalysed by gluconolactonase: R50072_34410.
* 5,10-Methylenetetrahydrofolate <=> 5-Methyltetrahydrofolate. 5-Methyltetrahydrofolate + NAD+ <=> 5,10-Methylenetetrahydrofolate + NADH + H+ (R07168, EC 1.5.1.54). Catalysed by methylenetetrahydrofolate reductase (NADH): metF (R50072_36350).
* Thiamin monophosphate <=> Thiamine. Thiamin monophosphate + H2O <=> Thiamine + Orthophosphate (R02135, EC 3.1.3.1, 3.1.3.100). Catalysed by alkaline phosphatase: R50072_10310; ribosome biogenesis GTPase / thiamine phosphate phosphatase: rsgA_1 (R50072_31630), rsgA_2 (R50072_37620).
* 2-trans,6-trans-Farnesal <=> Farnesoic acid. 2-trans,6-trans-Farnesal + NAD+ + H2O <=> Farnesoic acid + NADH + H+ (R08146, EC 1.2.1.3). Catalysed by aldehyde dehydrogenase (NAD+): R50072_25230.
* N-Carbamoyl-L-aspartate <=> (S)-Dihydroorotate. (S)-Dihydroorotate + H2O <=> N-Carbamoyl-L-aspartate (R01993, EC 3.5.2.3). Catalysed by dihydroorotase: pyrC (R50072_30420).
* Orotate + 5-Phospho-alpha-D-ribose 1-diphosphate <=> Orotidine 5'-phosphate. Orotidine 5'-phosphate + Diphosphate <=> Orotate + 5-Phospho-alpha-D-ribose 1-diphosphate (R01870, EC 2.4.2.10). Catalysed by orotate phosphoribosyltransferase: pyrE (R50072_39010).
* Orotidine 5'-phosphate <=> UMP. Orotidine 5'-phosphate <=> UMP + CO2 (R00965, EC 4.1.1.23). Catalysed by orotidine-5'-phosphate decarboxylase: pyrF (R50072_19910).
* L-Histidine <=> Urocanate. L-Histidine <=> Urocanate + Ammonia (R01168, EC 4.3.1.3). Catalysed by histidine ammonia-lyase: hutH (R50072_20680).
* 4-Imidazolone-5-propanoate <=> N-Formimino-L-glutamate. 4-Imidazolone-5-propanoate + H2O <=> N-Formimino-L-glutamate (R02288, EC 3.5.2.7). Catalysed by imidazolonepropionase: hutI (R50072_20810).
* L-Threonine <=> 2-Oxobutanoate. L-Threonine <=> 2-Oxobutanoate + Ammonia (R00996, EC 4.3.1.19). Catalysed by threonine dehydratase: R50072_06890.
* (Gal)1 (GlcNAc)2 (S)1 <=> (Gal)1 (GlcNAc)1 (S)1. G13074 + H2O <=> G01391 + N-Acetyl-D-glucosamine (R07809, EC 3.2.1.52). Catalysed by hexosaminidase: R50072_22410.
* (Gal)1 (GlcNAc)2 (S)2 <=> (Gal)1 (GlcNAc)1 (S)1. G13073 + H2O <=> G01391 + N-Acetyl-D-glucosamine 6-sulfate (R07810, EC 3.2.1.52). Catalysed by hexosaminidase: R50072_22410.
* dTMP <=> dTDP. ATP + dTMP <=> ADP + dTDP (R02094, EC 2.7.4.9). Catalysed by dTMP kinase: tmk (R50072_17770).
* dTDP <=> dTTP. ATP + dTDP <=> ADP + dTTP (R02093, EC 2.7.4.6). Catalysed by nucleoside-diphosphate kinase: ndk.
* (2R)-3-Sulfolactate <=> 3-Sulfopyruvate. (2R)-3-Sulfolactate + NAD+ <=> 3-Sulfopyruvate + NADH + H+ (R07136, EC 1.1.1.37). Catalysed by malate dehydrogenase: R50072_17830.
* Propanoyl-CoA <=> Propenoyl-CoA. Electron-transferring flavoprotein + Propanoyl-CoA <=> Reduced electron-transferring flavoprotein + Propenoyl-CoA (R04432, EC 1.3.8.1). Catalysed by butyryl-CoA dehydrogenase: R50072_26080.
* 3-Oxopropanoate <=> Acetyl-CoA. 3-Oxopropanoate + CoA + NAD+ <=> Acetyl-CoA + CO2 + NADH + H+ (R00705, EC 1.2.1.18, 1.2.1.27). Catalysed by malonate-semialdehyde dehydrogenase (acetylating) / methylmalonate-semialdehyde dehydrogenase: R50072_17150.
* 3-Oxopropanoate <=> Acetyl-CoA. 3-Oxopropanoate + CoA + NADP+ <=> Acetyl-CoA + CO2 + NADPH + H+ (R00706, EC 1.2.1.18). Catalysed by malonate-semialdehyde dehydrogenase (acetylating) / methylmalonate-semialdehyde dehydrogenase: R50072_17150.
* O-Phospho-L-homoserine <=> L-Threonine. O-Phospho-L-homoserine + H2O <=> L-Threonine + Orthophosphate (R01466, EC 4.2.3.1). Catalysed by threonine synthase: thrC (R50072_18140).
* Dephospho-CoA <=> CoA. ATP + Dephospho-CoA <=> ADP + CoA (R00130, EC 2.7.1.24). Catalysed by dephospho-CoA kinase: coaE (R50072_10070).
* D-Galacturonate <=> D-Tagaturonate (R01983, EC 5.3.1.12). Catalysed by glucuronate isomerase: uxaC.
* Acetoacetate <=> (R)-3-Hydroxybutanoate. (R)-3-Hydroxybutanoate + NAD+ <=> Acetoacetate + NADH + H+ (R01361, EC 1.1.1.30). Catalysed by 3-hydroxybutyrate dehydrogenase: R50072_21110.
* L-Serine <=> Pyruvate. L-Serine <=> Pyruvate + Ammonia (R00220, EC 4.3.1.19). Catalysed by threonine dehydratase: R50072_06890.
* 3-Aminopropanal <=> beta-Alanine. 3-Aminopropanal + NAD+ + H2O <=> beta-Alanine + NADH + H+ (R00904, EC 1.2.1.3). Catalysed by aldehyde dehydrogenase (NAD+): R50072_25230.
* 8-Amino-7-(carboxyamino)nonanoate <=> Dethiobiotin. 8-Amino-7-(carboxyamino)nonanoate + ATP <=> Dethiobiotin + ADP + Orthophosphate (R12934, EC 6.3.3.3). Catalysed by dethiobiotin synthetase: bioD.
* 1D-myo-Inositol 3-phosphate <=> myo-Inositol. 1D-myo-Inositol 3-phosphate + H2O <=> myo-Inositol + Orthophosphate (R01187, EC 3.1.3.25). Catalysed by myo-inositol-1(or 4)-monophosphatase: suhB (R50072_12800).
* Sulfate <=> Adenylyl sulfate. ATP + Sulfate <=> Diphosphate + Adenylyl sulfate (R00529, EC 2.7.7.4). Catalysed by sulfate adenylyltransferase subunit 2: cysD (R50072_19900).
* Adenylyl sulfate <=> 3'-Phosphoadenylyl sulfate. ATP + Adenylyl sulfate <=> ADP + 3'-Phosphoadenylyl sulfate (R00509, EC 2.7.1.25). Catalysed by adenylylsulfate kinase: cysC (R50072_19300).
* UDP-alpha-D-galactose <=> UDP-glucose. UDP-glucose <=> UDP-alpha-D-galactose (R00291, EC 5.1.3.2). Catalysed by UDP-glucose 4-epimerase: R50072_11210, R50072_19820, galE (R50072_31160).
* 1-Acyl-sn-glycerol 3-phosphate <=> Phosphatidate. Phosphatidate + CoA <=> 1-Acyl-sn-glycerol 3-phosphate + Acyl-CoA (R02241, EC 2.3.1.51). Catalysed by 1-acyl-sn-glycerol-3-phosphate acyltransferase: R50072_00050.
* (S)-1-Pyrroline-5-carboxylate <=> L-Proline. L-Proline + NAD+ <=> (S)-1-Pyrroline-5-carboxylate + NADH + H+ (R01248, EC 1.5.1.2). Catalysed by pyrroline-5-carboxylate reductase: proC.
* 3-(Methylthio)propanoyl-CoA <=> 3-(Methylthio)acryloyl-CoA. 3-(Methylthio)propanoyl-CoA + Acceptor <=> 3-(Methylthio)acryloyl-CoA + Reduced acceptor (R11130, EC 1.3.99.41). Catalysed by 3-(methylsulfanyl)propanoyl-CoA dehydrogenase: R50072_35010.
* Prephenate <=> Phenylpyruvate. Prephenate <=> Phenylpyruvate + H2O + CO2 (R01373, EC 4.2.1.51). Catalysed by chorismate mutase / prephenate dehydratase: pheA.
* Phenylpyruvate <=> L-Phenylalanine. L-Phenylalanine + 2-Oxoglutarate <=> Phenylpyruvate + L-Glutamate (R00694, EC 2.6.1.1, 2.6.1.9). Catalysed by aspartate aminotransferase: R50072_28420; histidinol-phosphate aminotransferase: hisC.
* Prephenate <=> 3-(4-Hydroxyphenyl)pyruvate. Prephenate + NAD+ <=> 3-(4-Hydroxyphenyl)pyruvate + CO2 + NADH + H+ (R01728, EC 1.3.1.12). Catalysed by cyclohexadieny/prephenate dehydrogenase / 3-phosphoshikimate 1-carboxyvinyltransferase: R50072_19310.
* Succinate semialdehyde <=> Succinate. Succinate semialdehyde + NAD+ + H2O <=> Succinate + NADH + H+ (R00713, EC 1.2.1.16). Catalysed by succinate-semialdehyde dehydrogenase / glutarate-semialdehyde dehydrogenase: gabD.
* Succinate semialdehyde <=> Succinate. Succinate semialdehyde + NADP+ + H2O <=> Succinate + NADPH + H+ (R00714, EC 1.2.1.16, 1.2.1.79). Catalysed by succinate-semialdehyde dehydrogenase / glutarate-semialdehyde dehydrogenase: gabD.
* L-Ornithine <=> D-Ornithine (R00672, EC 5.1.1.10). Catalysed by amino-acid racemase: R50072_25050.
* L-Arogenate <=> L-Phenylalanine. L-Arogenate <=> L-Phenylalanine + H2O + CO2 (R00691, EC 4.2.1.51). Catalysed by chorismate mutase / prephenate dehydratase: pheA.
* L-Ornithine <=> Putrescine. L-Ornithine <=> Putrescine + CO2 (R00670, EC 4.1.1.17). Catalysed by ornithine decarboxylase: R50072_28700.
* D-Glucose 1-phosphate <=> D-Glucose 6-phosphate (R08639, EC 5.4.2.2). Catalysed by phosphoglucomutase: pgm; phosphomannomutase / phosphoglucomutase: R50072_38970.
* D-Ribose 5-phosphate <=> 5-Phospho-alpha-D-ribose 1-diphosphate. ATP + D-Ribose 5-phosphate <=> AMP + 5-Phospho-alpha-D-ribose 1-diphosphate (R01049, EC 2.7.6.1). Catalysed by ribose-phosphate pyrophosphokinase: R50072_04460.
* 2-Oxoadipate <=> Glutaryl-CoA. 2-Oxoadipate + CoA + NAD+ <=> Glutaryl-CoA + CO2 + NADH + H+ (R01933, EC 1.2.1.-). Catalysed by dihydrolipoyl dehydrogenase: R50072_03730, lpdA; 2-oxoglutarate dehydrogenase E2 component (dihydrolipoamide succinyltransferase): odhB.
* 3-Oxostearoyl-[acp] <=> (3R)-3-Hydroxyoctadecanoyl-[acyl-carrier protein]. 3-Oxostearoyl-[acp] + NADPH + H+ <=> (3R)-3-Hydroxyoctadecanoyl-[acyl-carrier protein] + NADP+ (R07763, EC 1.1.1.100). Catalysed by 3-oxoacyl-[acyl-carrier protein] reductase: R50072_02830, fabG_1, fabG_2.
* (3R)-3-Hydroxyoctadecanoyl-[acyl-carrier protein] <=> (2E)-Octadecenoyl-[acp]. (3R)-3-Hydroxyoctadecanoyl-[acyl-carrier protein] <=> (2E)-Octadecenoyl-[acp] + H2O (R07764, EC 2.3.1.-, 4.2.1.-). Catalysed by 3-hydroxyacyl-[acyl-carrier-protein] dehydratase: fabZ.
* Retinol <=> Retinal. Retinol + NAD+ <=> Retinal + NADH + H+ (R02124, EC 1.1.1.1). Catalysed by S-(hydroxymethyl)glutathione dehydrogenase / alcohol dehydrogenase: R50072_21210.
* Pantetheine 4'-phosphate <=> Dephospho-CoA. Dephospho-CoA + H2O <=> Pantetheine 4'-phosphate + AMP (R03036, EC 3.6.1.9). Catalysed by nucleoside triphosphate diphosphatase: mazG (R50072_18460).
* (S)-3-Hydroxybutanoyl-CoA <=> (R)-3-Hydroxybutanoyl-CoA (R03276, EC 5.1.2.3). Catalysed by 3-hydroxyacyl-CoA dehydrogenase / enoyl-CoA hydratase / 3-hydroxybutyryl-CoA epimerase: R50072_08420; 3-hydroxyacyl-CoA dehydrogenase / enoyl-CoA hydratase / 3-hydroxybutyryl-CoA epimerase / enoyl-CoA isomerase: fadB_1, fadB_2.
* Poly-beta-hydroxybutyrate <=> (R)-3-((R)-3-Hydroxybutanoyloxy)butanoate. Poly-beta-hydroxybutyrate + H2O <=> Poly[(R)-3-hydroxybutanoate]x + (R)-3-((R)-3-Hydroxybutanoyloxy)butanoate (R05118, EC 3.1.1.75). Catalysed by poly(3-hydroxybutyrate) depolymerase: phaZ (R50072_03270).
* Crotonoyl-CoA <=> Butanoyl-CoA. Butanoyl-CoA + NAD+ <=> Crotonoyl-CoA + NADH + H+ (R01171, EC 1.3.1.44). Catalysed by enoyl-[acyl-carrier protein] reductase / trans-2-enoyl-CoA reductase (NAD+): fabV.
